One subsystem of Lactobacillus reuteri strain 1366 (Tjmoutinho/Lactobacillus), a genome-scale metabolic model of Limosilactobacillus reuteri: 17 reactions and 13 genes.
The model file names no subsystems; reactions are grouped by the subsystem or pathway that their identifiers have in BiGG, VMH, KEGG or MetaCyc, so a group may be only a fragment of its pathway.

1. ATP:L-glutamate 5-phosphotransferase, EC 2.7.2.11
   ATP + L-Glutamate <-> ADP + L-Glutamyl 5-phosphate  (cytosol)
   Genes: 1598_._291_._peg_._1924

2. L-glutamate-5-semialdehyde:NADP+ 5-oxidoreductase (phosphorylating), EC 1.2.1.41
   NADPH + H+ + L-Glutamyl 5-phosphate -> NADP + Phosphate + L-Glutamate5-semialdehyde  (cytosol)
   Genes: 1598_._291_._peg_._1925

3. L-glutamate 5-semialdehyde dehydratase (spontaneous)
   L-Glutamate5-semialdehyde -> H2O + H+ + 1-Pyrroline-5-carboxylate  (cytosol)

4. L-Proline:NADP+ 5-oxidoreductase, EC 1.5.1.2
   NADP + L-Proline <-> NADPH + 2 H+ + 1-Pyrroline-5-carboxylate  (cytosol)
   Genes: 1598_._291_._peg_._1463 or 1598_._291_._peg_._1926

5. L-Proline:NAD+ 5-oxidoreductase, EC 1.5.1.2
   NAD + L-Proline <-> NADH + 2 H+ + 1-Pyrroline-5-carboxylate  (cytosol)
   Genes: 1598_._291_._peg_._1463 or 1598_._291_._peg_._1926

6. L-Ornithine:2-oxo-acid aminotransferase, EC 2.6.1.13
   L-Glutamate + L-Glutamate5-semialdehyde -> 2-Oxoglutarate + Ornithine  (cytosol)

7. L-ornithine carboxy-lyase (putrescine-forming), EC 4.1.1.17
   Ornithine + H+ -> CO2 + Putrescine  (cytosol)
   Genes: 1598_._291_._peg_._284

8. N2-Acetyl-L-ornithine amidohydrolase, EC 3.5.1.14, 3.5.1.16
   H2O + N-Acetylornithine <-> Acetate + Ornithine  (cytosol)
   Genes: 1598_._291_._peg_._583

9. Carbamoyl-phosphate:L-ornithine carbamoyltransferase, EC 2.1.3.3
   Ornithine + Carbamoylphosphate -> Phosphate + H+ + Citrulline  (cytosol)
   Genes: 1598_._291_._peg_._1205

10. gamma-glutamyl-gamma aminobutyric acid dehydrogenase, EC 1.2.1.-
   H2O + NADP + gamma-glutamyl-gamma-butyraldehyde -> NADPH + 2 H+ + gamma-Glutamyl-GABA  (cytosol)
   Genes: 1598_._291_._peg_._290

11. L-Arginine iminohydrolase, EC 3.5.3.6
   H2O + L-Arginine -> NH3 + Citrulline  (cytosol)
   Genes: 1598_._291_._peg_._90 or 1598_._291_._peg_._90

12. 4-Guanidinobutanamide amidohydrolase, EC 3.5.1.4
   H2O + 4-Guanidinobutanamide -> NH3 + 4-Guanidinobutanoate  (cytosol)
   Genes: 1598_._291_._peg_._1923

13. 4-Guanidinobutanoate amidinohydrolase, EC 3.5.3.7
   H2O + 4-Guanidinobutanoate <-> Urea + GABA  (cytosol)
   Genes: 1598_._291_._peg_._1308

14. 4-aminobutanal:NAD+ 1-oxidoreductase, EC 1.2.1.-, 1.2.1.19, 1.2.1.3
   H2O + NAD + 4-Aminobutanal -> NADH + 2 H+ + GABA  (cytosol)
   Genes: 1598_._291_._peg_._290

15. rxn05126, EC 1.2.1.-
   H2O + NAD + gamma-glutamyl-gamma-butyraldehyde -> NADH + 2 H+ + gamma-Glutamyl-GABA  (cytosol)
   Genes: 1598_._291_._peg_._290

16. N2-succinyl-L-arginine iminohydrolase (decarboxylating), EC 2.6.1.69, 3.5.3.23
   2 H2O + 2 H+ + N2-Succinyl-L-arginine -> CO2 + 2 NH3 + N2-Succinyl-L-ornithine  (cytosol)
   Genes: 1598_._291_._peg_._90

17. Urea-1-carboxylate amidohydrolase, EC 3.5.1.54
   H2O + 3 H+ + Allophanate -> 2 CO2 + 2 NH3  (cytosol)
   Genes: 1598_._291_._peg_._1666 and 1598_._291_._peg_._1667

Genes: 1598_._291_._peg_._1924, 1598_._291_._peg_._284, 1598_._291_._peg_._290, 1598_._291_._peg_._90, 1598_._291_._peg_._1923, 1598_._291_._peg_._1308, 1598_._291_._peg_._1463, 1598_._291_._peg_._1926, 1598_._291_._peg_._583, 1598_._291_._peg_._1925, 1598_._291_._peg_._1666, 1598_._291_._peg_._1667, 1598_._291_._peg_._1205

Subsystem: Arginine and proline metabolism